# Cardiolipin Biosynthesis CL(18:2(9Z,12Z)/14:0/18:2(9Z,12Z)/22:5(7Z,10Z,13Z,16Z,19Z)) (SMP0294314)

Organism: Mus musculus
Category: Metabolite Pathway / Metabolic

## Summary
Cardiolipin (CL) is an important component of the inner mitochondrial membrane where it constitutes about 20% of the total lipid composition. It is essential for the optimal function of numerous enzymes that are involved in mitochondrial energy metabolism (Wikipedia). Cardiolipin biosynthesis occurs mainly in the mitochondria, but there also exists an alternative synthesis route for CDP-diacylglycerol that takes place in the endoplasmic reticulum. This second route may supplement this pathway. All membrane-localized enzymes are coloured dark green in the image. First, dihydroxyacetone phosphate (or glycerone phosphate) from glycolysis is used by the cytosolic enzyme glycerol-3-phosphate dehydrogenase [NAD(+)] to synthesize sn-glycerol 3-phosphate. Second, the mitochondrial outer membrane enzyme glycerol-3-phosphate acyltransferase esterifies an acyl-group to the sn-1 position of sn-glycerol 3-phosphate to form 1-acyl-sn-glycerol 3-phosphate (lysophosphatidic acid or LPA). Third, the enzyme 1-acyl-sn-glycerol-3-phosphate acyltransferase converts LPA into phosphatidic acid (PA or 1,2-diacyl-sn-glycerol 3-phosphate) by esterifying an acyl-group to the sn-2 position of the glycerol backbone. PA is then transferred to the inner mitochondrial membrane to continue cardiolipin synthesis. Fourth, magnesium-dependent phosphatidate cytidylyltransferase catalyzes the conversion of PA into CDP-diacylglycerol. Fifth, CDP-diacylglycerol--glycerol-3-phosphate 3-phosphatidyltransferase synthesizes phosphatidylglycerophosphate (PGP). Sixth, phosphatidylglycerophosphatase and protein-tyrosine phosphatase dephosphorylates PGP to form phosphatidylglycerol (PG). Last, cardiolipin synthase catalyzes the synthesis of cardiolipin by transferring a phosphatidyl group from a second CDP-diacylglycerol to PG. It requires a divalent metal cation cofactor.

## References
PMID 3027100, PMID 3755721, PMID 3015943, PMID 1721057, PMID 16682971, PMID 16141072